One subsystem of EMBL GEMs Parasutterella excrementihominis YIT 11859, a genome-scale metabolic model of Parasutterella excrementihominis YIT 11859: 3 reactions and 4 genes.
The model file names no subsystems; reactions are grouped by the subsystem or pathway that their identifiers have in BiGG, VMH, KEGG or MetaCyc, so a group may be only a fragment of its pathway.

reaction | equation | compartment | EC | gene rule | PMID
HSDx | L-Homoserine + NAD+ <=> L-Aspartate 4-semialdehyde + H+ + NADH | cytosol | 1.1.1.3 | HMPREF9439_RS08760 | -
L-allo-Threonine Aldolase | L-Allo-threonine => Acetaldehyde + Glycine | cytosol | 4.1.2.5 | glyA | -
Threonine aldolase | L-Threonine => Acetaldehyde + Glycine | cytosol | 4.1.2.5 | HMPREF9439_RS03705 or HMPREF9439_RS03915 or glyA | -

Genes: HMPREF9439_RS08760, glyA, HMPREF9439_RS03705, HMPREF9439_RS03915

Subsystem: Glycine, serine, alanine, and threonine metabolism